Cell Envelope Biosynthesis, O antigen Biosynthesis in an organism or community that the file does not name
Subsystem of 700097 (SBRG/Pseudomonas_putida_GEMs), a genome-scale metabolic model of an organism or community that the file does not name. It holds 10 reactions and 13 genes.
The model file names no subsystems; reactions are grouped by the subsystem or pathway that their identifiers have in BiGG, VMH, KEGG or MetaCyc, so a group may be only a fragment of its pathway.

1. alpha D rhamnosyltransferase WbpZ Pseudomonas specific (RHMNT1)
   GDP D rhamnose + Undecaprenyl diphospho N-acetyl-glucosamine → GMP + Rhamnosyl alpha 1 3 N acetyl glucosamine undecaprenyl diphosphate  (cytosol)
   Genes: PP_1802

2. alpha D rhamnosyltransferase WbpY Pseudomonas specific (RHMNT2)
   2 GDP D rhamnose + Rhamnosyl alpha 1 3 N acetyl glucosamine undecaprenyl diphosphate → 3n Rhamnosyl alfa 1 3 N acetyl glucosamine undecaprenyl diphosphate + 2 GMP  (cytosol)
   Genes: PP_1801

3. UDP D GlcNAc 4 6 dehydratase (UACGAMDH2)
   UDP-N-acetyl-D-glucosamine → H2O + UDP 2 acetamido 2 6 dideoxy D xylo 4 hexulose  (cytosol)
   Genes: PP_1805

4. UDP 2 acetamido 2 6 dideoxy D xylo 4 hexulose (UKQUIVORx)
   H+ + NADH + UDP 2 acetamido 2 6 dideoxy D xylo 4 hexulose → NAD+ + UDP 2 acetamido 2 deoxy D quinovose  (cytosol)
   Genes: PP_1803

5. UDP 2 acetamido 2 deoxy D quinovoseundecaprenylphosphate transferase (UQUIVOT)
   Undecaprenyl phosphate + UDP 2 acetamido 2 deoxy D quinovose → UMP + Undecaprenyl diphospho 2 acetamido 2 deoxy D quinovose  (cytosol)
   Genes: PP_1804

6. O specific antigen B band Pputida transport via ABC system periplasm (OSKTabcpp)
   ATP [cytosol] + H2O [cytosol] + Undecaprenyl diphospho 2 acetamido 2 deoxy D quinovose [cytosol] → ADP [cytosol] + H+ [cytosol] + Phosphate [cytosol] + Undecaprenyl diphospho 2 acetamido 2 deoxy D quinovose [compartment p]
   Genes: PP_1778 and PP_1779

7. Pseudomonas LPS O antigen ligase periplasm (PLPSLpp)
   Lipopolysaccharide core Pputida + Undecaprenyl diphospho 2 acetamido 2 deoxy D quinovose → H+ + Lipopolysacharide LPS from P putida KT2440 + Undecaprenyl diphosphate  (compartment p)
   Genes: PP_4936

8. P putida exopolysacharide LPS transport via ABC system periplasm to extracellular (PLPSabctex)
   ATP [cytosol] + H2O [cytosol] + Lipopolysacharide LPS from P putida KT2440 [compartment p] → ADP [cytosol] + H+ [cytosol] + Lipopolysacharide LPS from P putida KT2440 [extracellular space] + Phosphate [cytosol]
   Genes: PP_0954 and PP_0953 and PP_0955 and PP_0982 and PP_0983

9. O specific antigen B band Pputida transport via flipase (OSKTpp)
   Undecaprenyl diphospho 2 acetamido 2 deoxy D quinovose [cytosol] → Undecaprenyl diphospho 2 acetamido 2 deoxy D quinovose [compartment p]

10. UDP 2 acetamido 2 6 dideoxy D xylo 4 hexulose (UKQUIVORy)
   H+ + NADPH + UDP 2 acetamido 2 6 dideoxy D xylo 4 hexulose → NADP+ + UDP 2 acetamido 2 deoxy D quinovose  (cytosol)
   Genes: PP_1803